Galactose metabolism in Staphylococcus epidermidis 12142587
Subsystem of AGORA2 Staphylococcus epidermidis 12142587, a genome-scale metabolic model of Staphylococcus epidermidis 12142587, version 2.01. It holds 7 reactions and 10 genes.

1. 6-phospho-beta-galactosidase, EC 3.2.1.85
   H2O + Lactose 6-phosphate ⇌ 6-Phospho-D-galactose + beta D-glucose  (cytosol)
   Genes: WP_017465112.1 or C775_RS0110540

2. galactose-6-phosphate isomerase, EC 5.3.1.26
   6-Phospho-D-galactose ⇌ D-Tagatose 6-phosphate  (cytosol)
   Genes: C775_RS0109800 or C775_RS0109795

3. 3-Ketolactose galactohydrolase
   3-Ketolactose + H2O ⇌ 3-Keto-beta-D-galactose + beta D-glucose  (cytosol)
   Genes: C775_RS0103115

4. 2-dehydro-3-deoxy-6-phosphogalactonate aldolase, EC 4.1.2.21
   2-Dehydro-3-deoxy-D-galactonate 6-phosphate ⇌ Glyceraldehyde 3-phosphate + Pyruvate  (cytosol)
   Genes: WP_002477713.1 or C775_RS0110235

5. Tagatose-bisphosphate aldolase, EC 4.1.2.40
   D-Tagatose 1,6-biphosphate ⇌ Dihydroxyacetone phosphate + Glyceraldehyde 3-phosphate  (cytosol)
   Genes: C775_RS0109785

6. UTP-Glucose-1-Phosphate Uridylyltransferase, EC 2.7.7.9
   D-Glucose 1-phosphate + H+ + UTP ⇌ Diphosphate + UDPglucose  (cytosol)
   Genes: C775_RS0104065 or WP_017464528.1

7. b-galactosidase, EC 3.2.1.23
   H2O + Lactose → D-Galactose + D-glucose  (cytosol)
   Genes: C775_RS0103115 or C775_RS0103115